A KEGG organism pathway
Organism: Bacillus thuringiensis serovar chinensis CT-43 (Prokaryotes > Bacteria > Bacilli > Bacillus)
The steps and any description are KEGG's general ones. This genome's genes are matched to them by orthology.

Reaction sequence 1
(1) D-Fructose 6-phosphate <=> D-Mannose 6-phosphate. D-Mannose 6-phosphate <=> D-Fructose 6-phosphate (R00772, EC 5.3.1.8). Catalysed by mannose-6-phosphate isomerase: CT43_CH5296, CT43_CH5302.
(2) D-Mannose 6-phosphate <=> D-Mannose 1-phosphate (R01818, EC 5.4.2.8). Catalysed by mannose-1-phosphate guanylyltransferase / phosphomannomutase: CT43_CH4282.
(3) D-Mannose 1-phosphate => GDP-mannose. GTP + D-Mannose 1-phosphate <=> Diphosphate + GDP-mannose (R00885, EC 2.7.7.13). Catalysed by mannose-1-phosphate guanylyltransferase: CT43_CH5303; mannose-1-phosphate guanylyltransferase / phosphomannomutase: CT43_CH4282.

Further reactions
- D-Fructose => D-Fructose 6-phosphate. ATP + D-Fructose <=> ADP + D-Fructose 6-phosphate (R00760, EC 2.7.1.4). Catalysed by fructokinase: CT43_CH0727.
- D-Fructose 6-phosphate => D-Fructose 1,6-bisphosphate. ATP + D-Fructose 6-phosphate <=> ADP + D-Fructose 1,6-bisphosphate (R00756, EC 2.7.1.11). Catalysed by 6-phosphofructokinase 1: pfkA (CT43_CH4619).
- D-Fructose 1,6-bisphosphate => D-Fructose 6-phosphate. D-Fructose 1,6-bisphosphate + H2O <=> D-Fructose 6-phosphate + Orthophosphate (R00762, EC 3.1.3.11). Catalysed by fructose-1,6-bisphosphatase II: fbp1 (CT43_CH5021), glpX (CT43_CH5373).
- D-Fructose 1,6-bisphosphate <=> D-Glyceraldehyde 3-phosphate. D-Fructose 1,6-bisphosphate <=> Glycerone phosphate + D-Glyceraldehyde 3-phosphate (R01068, EC 4.1.2.13). Catalysed by fructose-bisphosphate aldolase, class II: fba2 (CT43_CH5375).
- D-Glyceraldehyde 3-phosphate <=> Glycerone phosphate (R01015, EC 5.3.1.1). Catalysed by triosephosphate isomerase (TIM): tpiA (CT43_CH5165).
- D-Fructose 1-phosphate <=> Glycerone phosphate + D-Glyceraldehyde (R02568, EC 4.1.2.13). Catalysed by fructose-bisphosphate aldolase, class II: fba2.
- D-Fructose 1-phosphate => D-Fructose 1,6-bisphosphate. ATP + D-Fructose 1-phosphate <=> ADP + D-Fructose 1,6-bisphosphate (R13203, EC 2.7.1.56). Catalysed by 1-phosphofructokinase: fruB (CT43_CH3657).
- D-Fructose => D-Fructose 1-phosphate. Protein N(pi)-phospho-L-histidine + D-Fructose <=> Protein histidine + D-Fructose 1-phosphate (R03232, EC 2.7.1.202). Catalysed by fructose PTS system EIIBC or EIIC component: CT43_CH3656.
- D-Mannose => D-Mannose 6-phosphate. Protein N(pi)-phospho-L-histidine + D-Mannose <=> Protein histidine + D-Mannose 6-phosphate (R02630, EC 2.7.1.191). Catalysed by mannose PTS system EIIBCA component: CT43_CH5297.
- L-Fuculose 1-phosphate => (S)-Lactaldehyde + Glycerone phosphate. L-Fuculose 1-phosphate <=> Glycerone phosphate + (S)-Lactaldehyde (R02262, EC 4.1.2.17). Catalysed by L-fuculose-phosphate aldolase: CT43_CH0325.
- D-Allose 6-phosphate <=> D-Allulose 6-phosphate (R09030, EC 5.3.1.6). Catalysed by ribose 5-phosphate isomerase B: CT43_CH5358.
- L-Fucose => L-Fucono-1,5-lactone. L-Fucose + NAD+ <=> L-Fucono-1,5-lactone + NADH + H+ (R08926, EC 1.1.1.122). Catalysed by D-threo-aldose 1-dehydrogenase: CT43_CH3343.

Name of this pathway: Fructose and mannose metabolism - Bacillus thuringiensis serovar chinensis CT-43
KEGG pathway btc00051
Class: Metabolism > Carbohydrate metabolism

Modules complete in this genome
- GDP-Man biosynthesis, Fru-6P => GDP-Man (M01000)
